One subsystem of Path2Models BMID000000142374, a genome-scale metabolic model of Zymomonas mobilis subsp. mobilis (strain ATCC 10988 / DSM 424 / LMG 404 / NCIMB 8938 / NRRL B-806 / ZM1): 2 reactions and 6 genes.
The model assigns no subsystems; reactions are grouped by the KEGG pathway of their KEGG reaction, so a group may be only a fragment of its pathway. Arrows are two-way because the pipeline did not curate directions.

reaction | equation | compartment | EC | gene rule | PMID
L-tyrosine:2-oxoglutarate aminotransferase | 2-oxoglutarate + L-tyrosine zwitterion ⇌ 3-(4-hydroxyphenyl)pyruvate + L-glutamate | intracellular | 2.6.1.1, 2.6.1.5, 2.6.1.57, 2.6.1.9 | Zmob_0884 or Zmob_0956 or Zmob_1087 or Zmob_1197 or Zmob_1746 or Zmob_0366 | -
L-Tyrosine:oxygen oxidoreductase (deaminating) | H(+) + H2O + dioxygen + L-tyrosine zwitterion ⇌ H(+) + NH4(+) + 3-(4-hydroxyphenyl)pyruvate + hydrogen peroxide | intracellular | 1.4.3.2 | Zmob_0366 or Zmob_0884 or Zmob_0956 or Zmob_1087 or Zmob_1197 or Zmob_1746 | -

Subsystem: Isoquinoline alkaloid biosynthesis